De Novo Triacylglycerol Biosynthesis TG(22:5(4Z,7Z,10Z,13Z,16Z)/20:4(8Z,11Z,14Z,17Z)/18:3(9Z,12Z,15Z)) (SMP0025599, PW026474)

Organism: Homo sapiens
Category: Metabolic

Steps:
1. NADH + Dihydroxyacetone phosphate + Hydrogen Ion => NAD + Glycerol 3-phosphate; catalyst: Glycerol-3-phosphate dehydrogenase [NAD(+)], cytoplasmic (GPD1)
2. Osbondoyl-CoA + Glycerol 3-phosphate => Coenzyme A + LPA(22:5(4Z,7Z,10Z,13Z,16Z)/0:0); catalyst: Glycerol-3-phosphate acyltransferase 1, mitochondrial (GPAM)
3. LPA(22:5(4Z,7Z,10Z,13Z,16Z)/0:0) + Eicosatetraenoyl-CoA => Coenzyme A + PA(22:5(4Z,7Z,10Z,13Z,16Z)/20:4(8Z,11Z,14Z,17Z)); catalyst: 1-acyl-sn-glycerol-3-phosphate acyltransferase alpha (AGPAT1)
4. Water + PA(22:5(4Z,7Z,10Z,13Z,16Z)/20:4(8Z,11Z,14Z,17Z)) => DG(22:5(4Z,7Z,10Z,13Z,16Z)/20:4(8Z,11Z,14Z,17Z)/0:0) + Phosphate; catalyst: Phosphatidate phosphatase LPIN1 (LPIN1)
5. DG(22:5(4Z,7Z,10Z,13Z,16Z)/20:4(8Z,11Z,14Z,17Z)/0:0) + alpha-Linolenoyl-CoA => Coenzyme A + TG(22:5(4Z,7Z,10Z,13Z,16Z)/20:4(8Z,11Z,14Z,17Z)/18:3(9Z,12Z,15Z)); catalyst: Diacylglycerol O-acyltransferase 1 (DGAT1)

Linked pathways:
Glycolysis via Dihydroxyacetone phosphate

Proteins:
Glycerol-3-phosphate acyltransferase 1, mitochondrial (GPAM, Q9HCL2); Glycerol-3-phosphate dehydrogenase [NAD(+)], cytoplasmic (GPD1, P21695); 1-acyl-sn-glycerol-3-phosphate acyltransferase alpha (AGPAT1, Q99943); Diacylglycerol O-acyltransferase 1 (DGAT1, O75907); Phosphatidate phosphatase LPIN1 (LPIN1, Q14693)

Metabolites:
Coenzyme A; DG(22:5(4Z,7Z,10Z,13Z,16Z)/20:4(8Z,11Z,14Z,17Z)/0:0); Dihydroxyacetone phosphate; Eicosatetraenoyl-CoA; Glycerol 3-phosphate; Hydrogen Ion; LPA(22:5(4Z,7Z,10Z,13Z,16Z)/0:0); NAD; NADH; Osbondoyl-CoA; PA(22:5(4Z,7Z,10Z,13Z,16Z)/20:4(8Z,11Z,14Z,17Z)); Phosphate; TG(22:5(4Z,7Z,10Z,13Z,16Z)/20:4(8Z,11Z,14Z,17Z)/18:3(9Z,12Z,15Z)); Water; alpha-Linolenoyl-CoA

Description:
A triglyceride (TG, triacylglycerol, TAG, or triacylglyceride) is an ester derived from glycerol and three fatty acids. Triglycerides are the main constituents of body fat in humans and other animals, as well as vegetable fat. They are also present in the blood to enable the bidirectional transference of adipose fat and blood glucose from the liver, and are a major component of human skin oils. (Wikipedia) De novo biosynthesis of triglycerides is also known as the phosphatidic acid pathway, and it is mainly associated with the liver and adipose tissue. All membrane-localized enzymes are coloured dark green in the image. First, dihydroxyacetone phosphate (or glycerone phosphate) from glycolysis is used by the cytosolic enzyme glycerol-3-phosphate dehydrogenase [NAD(+)] to synthesize sn-glycerol 3-phosphate. Second, the mitochondrial outer membrane enzyme glycerol-3-phosphate acyltransferase esterifies an acyl-group to the sn-1 position of sn-glycerol 3-phosphate to form 1-acyl-sn-glycerol 3-phosphate (lysophosphatidic acid or LPA). The next three steps are localized to the endoplasmic reticulum membrane. The enzyme 1-acyl-sn-glycerol-3-phosphate acyltransferase converts LPA into phosphatidic acid (1,2-diacyl-sn-glycerol 3-phosphate) by esterifying an acyl-group to the sn-2 position of the glycerol backbone. Next, magnesium-dependent phosphatidate phosphatase catalyzes the conversion of phosphatidic acid into diacylglycerol. Last, the enzyme diacylglycerol O-acyltransferase synthesizes triacylglycerol from diacylglycerol and a fatty acyl-CoA.

References:
PMID 18238778, PMID 21873652, PMID 16214399, PMID 8944226, PMID 24549054, PMID 7772607, PMID 14702039, PMID 17974005